# phospholipid biosynthesis CDP-DG(15:0/16:0) (PW001809)

Organism: Escherichia coli K-12 MG1655
Source: ECMDB

## Reactions of these enzymes among the pathway's metabolites
1. Dihydroxyacetone phosphate + Hydrogen Ion + NADPH => NADP + Glycerol 3-phosphate; enzyme: Glycerol-3-phosphate dehydrogenase [NAD(P)+] (gpsA)
2. DG(15:0/16:0/0:0) + Hydrogen Ion + Cytidine triphosphate => CDP-DG(15:0/16:0) + Pyrophosphate; enzyme: Phosphatidate cytidylyltransferase (cdsA)

## Proteins
1-acyl-sn-glycerol-3-phosphate acyltransferase (plsC, b3018, P26647); Acyl carrier protein (acpP, b1094, P0A6A8); Glycerol-3-phosphate acyltransferase (plsB, b4041, P0A7A7); Glycerol-3-phosphate dehydrogenase [NAD(P)+] (gpsA, b3608, P0A6S7); Phosphatidate cytidylyltransferase (cdsA, b0175, P0ABG1)

## Metabolites
CDP-DG(15:0/16:0); Coenzyme A; Cytidine triphosphate; DG(15:0/16:0/0:0); DG(19:1(9Z)/18:1(9Z)/0:0); Dihydroxyacetone phosphate; Glycerol 3-phosphate; Hydrogen ion; LPA(18:1(9Z)/0:0); NADP; NADPH; Octadecenoyl-CoA (N-C18:1CoA); Pyrophosphate; Stearoyl-CoA